fatty acid alpha-oxidation I (plants) in an organism or community that the file does not name
Subsystem of Mada106 (Talon-Jost/SynCom), a genome-scale metabolic model of an organism or community that the file does not name. It holds 23 reactions and 12 genes.

1. 2,5-dioxopentanoate:NADP+ 5-oxidoreductase, EC 1.2.1.26
   H2O + NADP + 2,5-Dioxopentanoate ⇌ 2 H+ + 2-Oxoglutarate + NADPH  (cytosol)
   Genes: gnl_DSMZ_unitig_0_quiver_consensus_1021411_1022826 or gnl_DSMZ_unitig_0_quiver_consensus_1032980_1034398 or gnl_DSMZ_unitig_0_quiver_consensus_1567961_1566486 or gnl_DSMZ_unitig_0_quiver_consensus_2459018_2457528 or gnl_DSMZ_unitig_0_quiver_consensus_2879809_2881311 or gnl_DSMZ_unitig_0_quiver_consensus_3071914_3070475 or gnl_DSMZ_unitig_0_quiver_consensus_3193510_3192083

2. Acetaldehyde:NAD+ oxidoreductase, EC 1.2.1.5
   H2O + NAD + Acetaldehyde → 2 H+ + NADH + Acetate  (cytosol)
   Genes: gnl_DSMZ_unitig_0_quiver_consensus_1021363_1022832 or gnl_DSMZ_unitig_0_quiver_consensus_1032980_1034398 or gnl_DSMZ_unitig_0_quiver_consensus_1567961_1566486 or gnl_DSMZ_unitig_0_quiver_consensus_2459042_2457567 or gnl_DSMZ_unitig_0_quiver_consensus_2879809_2881311 or gnl_DSMZ_unitig_0_quiver_consensus_3071914_3070475

3. 3-aminopropanal:NAD+ oxidoreductase, EC 1.2.1.19, 1.5.1.35
   2 H+ + NADH + beta-Alanine ⇌ H2O + NAD + 3-Aminopropanal  (cytosol)
   Genes: gnl_DSMZ_unitig_0_quiver_consensus_1021417_1022817 or gnl_DSMZ_unitig_0_quiver_consensus_1032980_1034398 or gnl_DSMZ_unitig_0_quiver_consensus_1567961_1566486 or gnl_DSMZ_unitig_0_quiver_consensus_2459042_2457567 or gnl_DSMZ_unitig_0_quiver_consensus_2879809_2881311 or gnl_DSMZ_unitig_0_quiver_consensus_3071914_3070475

4. D-Glyceraldehyde:NAD+ oxidoreductase, EC 1.2.1.3, 1.1.1.70
   H2O + NAD + D-Glyceraldehyde → 2 H+ + NADH + Glycerate  (cytosol)
   Genes: gnl_DSMZ_unitig_0_quiver_consensus_1021411_1022826 or gnl_DSMZ_unitig_0_quiver_consensus_1032980_1034398 or gnl_DSMZ_unitig_0_quiver_consensus_1567961_1566486 or gnl_DSMZ_unitig_0_quiver_consensus_2879809_2881311 or gnl_DSMZ_unitig_0_quiver_consensus_3071914_3070475

5. 4-Aminobutyraldehyde:NAD+ oxidoreductase, EC 1.2.1.3, 1.1.1.70
   H2O + NADP + 4-Aminobutanal → 2 H+ + NADPH + GABA  (cytosol)
   Genes: gnl_DSMZ_unitig_0_quiver_consensus_1021411_1022826 or gnl_DSMZ_unitig_0_quiver_consensus_1032980_1034398 or gnl_DSMZ_unitig_0_quiver_consensus_1567961_1566486 or gnl_DSMZ_unitig_0_quiver_consensus_2879809_2881311 or gnl_DSMZ_unitig_0_quiver_consensus_3071914_3070475

6. 4-aminobutanal:NAD+ 1-oxidoreductase, EC 1.2.1.19, 1.5.1.35
   H2O + NAD + 4-Aminobutanal → 2 H+ + NADH + GABA  (cytosol)
   Genes: gnl_DSMZ_unitig_0_quiver_consensus_1021417_1022817 or gnl_DSMZ_unitig_0_quiver_consensus_1032980_1034398 or gnl_DSMZ_unitig_0_quiver_consensus_1567961_1566486 or gnl_DSMZ_unitig_0_quiver_consensus_2879809_2881311 or gnl_DSMZ_unitig_0_quiver_consensus_3071914_3070475

7. Indole-3-acetaldehyde:NAD+ oxidoreductase, EC 1.2.1.3, 1.1.1.70
   H2O + NAD + Indoleacetaldehyde ⇌ 2 H+ + NADH + Indoleacetate  (cytosol)
   Genes: gnl_DSMZ_unitig_0_quiver_consensus_1021411_1022826 or gnl_DSMZ_unitig_0_quiver_consensus_1032980_1034398 or gnl_DSMZ_unitig_0_quiver_consensus_1567961_1566486 or gnl_DSMZ_unitig_0_quiver_consensus_2879809_2881311 or gnl_DSMZ_unitig_0_quiver_consensus_3071914_3070475

8. 2-Propyn-1-al:NAD+ oxidoreductase, EC 1.2.1.3, 1.1.1.70
   H2O + NAD + 2-Propyn-1-al ⇌ 2 H+ + NADH + Propynoate  (cytosol)
   Genes: gnl_DSMZ_unitig_0_quiver_consensus_1021411_1022826 or gnl_DSMZ_unitig_0_quiver_consensus_1032980_1034398 or gnl_DSMZ_unitig_0_quiver_consensus_1567961_1566486 or gnl_DSMZ_unitig_0_quiver_consensus_2879809_2881311 or gnl_DSMZ_unitig_0_quiver_consensus_3071914_3070475

9. D-Glucuronolactone:NAD+ oxidoreductase, EC 1.2.1.3, 1.1.1.70
   2 H2O + NAD + Glucurone → 3 H+ + NADH + D-Glucarate  (cytosol)
   Genes: gnl_DSMZ_unitig_0_quiver_consensus_1021411_1022826 or gnl_DSMZ_unitig_0_quiver_consensus_1032980_1034398 or gnl_DSMZ_unitig_0_quiver_consensus_1567961_1566486 or gnl_DSMZ_unitig_0_quiver_consensus_2879809_2881311 or gnl_DSMZ_unitig_0_quiver_consensus_3071914_3070475

10. 4-Trimethylammoniobutanal:NAD+ 1-oxidoreductase, EC 1.2.1.47
   H2O + NAD + 4-Trimethylammoniobutanal ⇌ 2 H+ + NADH + gamma-butyrobetaine  (cytosol)
   Genes: gnl_DSMZ_unitig_0_quiver_consensus_1021411_1022826 or gnl_DSMZ_unitig_0_quiver_consensus_1032977_1034404 or gnl_DSMZ_unitig_0_quiver_consensus_1567967_1566525 or gnl_DSMZ_unitig_0_quiver_consensus_2459018_2457528 or gnl_DSMZ_unitig_0_quiver_consensus_2879809_2881311 or gnl_DSMZ_unitig_0_quiver_consensus_3071914_3070475 or gnl_DSMZ_unitig_0_quiver_consensus_3193510_3192083

11. 3,4-Dihydroxyphenylacetaldehyde:NAD+ oxidoreductase, EC 1.2.1.29
   H2O + NAD + Protocatechuatealdehyde ⇌ 2 H+ + NADH + Homoprotocatechuate  (cytosol)
   Genes: gnl_DSMZ_unitig_0_quiver_consensus_1021363_1022832 or gnl_DSMZ_unitig_0_quiver_consensus_1032980_1034398 or gnl_DSMZ_unitig_0_quiver_consensus_1567961_1566486 or gnl_DSMZ_unitig_0_quiver_consensus_2459042_2457567 or gnl_DSMZ_unitig_0_quiver_consensus_2879809_2881311 or gnl_DSMZ_unitig_0_quiver_consensus_3071914_3070475

12. (S)-Methylmalonate semialdehyde:NAD+ oxidoreductase, EC 1.2.1.3, 1.1.1.70
   H2O + NAD + 3-Oxo-2-methylpropanoate ⇌ 2 H+ + NADH + Methylmalonate  (cytosol)
   Genes: gnl_DSMZ_unitig_0_quiver_consensus_1021411_1022826 or gnl_DSMZ_unitig_0_quiver_consensus_1032980_1034398 or gnl_DSMZ_unitig_0_quiver_consensus_1567961_1566486 or gnl_DSMZ_unitig_0_quiver_consensus_2879809_2881311 or gnl_DSMZ_unitig_0_quiver_consensus_3071914_3070475

13. Imidazole acetaldehyde:NAD+ oxidoreductase, EC 1.2.1.3, 1.1.1.70
   H2O + NAD + Imidazole acetaldehyde ⇌ 2 H+ + NADH + 4-Imidazoleacetate  (cytosol)
   Genes: gnl_DSMZ_unitig_0_quiver_consensus_1021411_1022826 or gnl_DSMZ_unitig_0_quiver_consensus_1032980_1034398 or gnl_DSMZ_unitig_0_quiver_consensus_1567961_1566486 or gnl_DSMZ_unitig_0_quiver_consensus_2879809_2881311 or gnl_DSMZ_unitig_0_quiver_consensus_3071914_3070475

14. 3alpha,7alpha-Dihydroxy-5beta-cholestan-26-al:NAD+ oxidoreductase, EC 1.2.1.3, 1.1.1.70
   H2O + NAD + 3alpha,7alpha-Dihydroxy-5beta-cholestan-26-al ⇌ 2 H+ + NADH + 3alpha,7alpha-Dihydroxy-5beta-cholestanate  (cytosol)
   Genes: gnl_DSMZ_unitig_0_quiver_consensus_1021411_1022826 or gnl_DSMZ_unitig_0_quiver_consensus_1032980_1034398 or gnl_DSMZ_unitig_0_quiver_consensus_1567961_1566486 or gnl_DSMZ_unitig_0_quiver_consensus_2879809_2881311 or gnl_DSMZ_unitig_0_quiver_consensus_3071914_3070475

15. 3,4-Dihydroxymandelaldehyde:NAD+ oxidoreductase, EC 1.2.1.5
   H2O + NAD + 3,4-Dihydroxymandelaldehyde ⇌ 2 H+ + NADH + Dihydroxymandelic acid  (cytosol)
   Genes: gnl_DSMZ_unitig_0_quiver_consensus_1021363_1022832 or gnl_DSMZ_unitig_0_quiver_consensus_1032980_1034398 or gnl_DSMZ_unitig_0_quiver_consensus_1567961_1566486 or gnl_DSMZ_unitig_0_quiver_consensus_2459042_2457567 or gnl_DSMZ_unitig_0_quiver_consensus_2879809_2881311 or gnl_DSMZ_unitig_0_quiver_consensus_3071914_3070475

16. 3-Methoxy-4-hydroxyphenylglycolaldehyde:NAD+ oxidoreductase, EC 1.2.1.5
   H2O + NAD + 3-Methoxy-4-hydroxyphenylglycolaldehyde ⇌ 2 H+ + NADH + Vanillylmandelic acid  (cytosol)
   Genes: gnl_DSMZ_unitig_0_quiver_consensus_1021363_1022832 or gnl_DSMZ_unitig_0_quiver_consensus_1032980_1034398 or gnl_DSMZ_unitig_0_quiver_consensus_1567961_1566486 or gnl_DSMZ_unitig_0_quiver_consensus_2459042_2457567 or gnl_DSMZ_unitig_0_quiver_consensus_2879809_2881311 or gnl_DSMZ_unitig_0_quiver_consensus_3071914_3070475

17. 5-Hydroxyindoleacetaldehyde:NAD+ oxidoreductase, EC 1.2.1.3, 1.1.1.70
   H2O + NAD + 5-Hydroxyindoleacetaldehyde ⇌ 2 H+ + NADH + 5-Hydroxyindoleacetate  (cytosol)
   Genes: gnl_DSMZ_unitig_0_quiver_consensus_1021411_1022826 or gnl_DSMZ_unitig_0_quiver_consensus_1032980_1034398 or gnl_DSMZ_unitig_0_quiver_consensus_1567961_1566486 or gnl_DSMZ_unitig_0_quiver_consensus_2879809_2881311 or gnl_DSMZ_unitig_0_quiver_consensus_3071914_3070475

18. N4-Acetylaminobutanal:NAD+ oxidoreductase, EC 1.2.1.3, 1.1.1.70
   H2O + NAD + N4-Acetylaminobutanal ⇌ 2 H+ + NADH + 4-Acetamidobutanoate  (cytosol)
   Genes: gnl_DSMZ_unitig_0_quiver_consensus_1021411_1022826 or gnl_DSMZ_unitig_0_quiver_consensus_1032980_1034398 or gnl_DSMZ_unitig_0_quiver_consensus_1567961_1566486 or gnl_DSMZ_unitig_0_quiver_consensus_2879809_2881311 or gnl_DSMZ_unitig_0_quiver_consensus_3071914_3070475

19. Chloroacetaldehyde:NAD+ oxidoreductase, EC 1.2.1.3, 1.1.1.70
   H2O + NAD + 2-Chloroethanal ⇌ 2 H+ + NADH + Chloroacetic acid  (cytosol)
   Genes: gnl_DSMZ_unitig_0_quiver_consensus_1021411_1022826 or gnl_DSMZ_unitig_0_quiver_consensus_1032980_1034398 or gnl_DSMZ_unitig_0_quiver_consensus_1567961_1566486 or gnl_DSMZ_unitig_0_quiver_consensus_2879809_2881311 or gnl_DSMZ_unitig_0_quiver_consensus_3071914_3070475

20. Aldehyde:NAD+ oxidoreductase, EC 1.2.1.3, 1.1.1.70
   H2O + NAD + Perillaldehyde ⇌ 2 H+ + NADH + Perillic acid  (cytosol)
   Genes: gnl_DSMZ_unitig_0_quiver_consensus_1021411_1022826 or gnl_DSMZ_unitig_0_quiver_consensus_1032980_1034398 or gnl_DSMZ_unitig_0_quiver_consensus_1567961_1566486 or gnl_DSMZ_unitig_0_quiver_consensus_2879809_2881311 or gnl_DSMZ_unitig_0_quiver_consensus_3071914_3070475

21. 1-octanal dehydrogenase (NAD+), EC 1.2.1.3, 1.1.1.70
   H2O + NAD + octanal ⇌ 2 H+ + NADH + octanoate  (cytosol)
   Genes: gnl_DSMZ_unitig_0_quiver_consensus_1021411_1022826 or gnl_DSMZ_unitig_0_quiver_consensus_1032980_1034398 or gnl_DSMZ_unitig_0_quiver_consensus_1567961_1566486 or gnl_DSMZ_unitig_0_quiver_consensus_2879809_2881311 or gnl_DSMZ_unitig_0_quiver_consensus_3071914_3070475

22. fatty aldehyde dehydrogenase, EC 1.2.1.3, 1.1.1.70
   H2O + NAD + 1-Octanal ⇌ 2 H+ + NADH + octanoate  (cytosol)
   Genes: gnl_DSMZ_unitig_0_quiver_consensus_1021411_1022826 or gnl_DSMZ_unitig_0_quiver_consensus_1032980_1034398 or gnl_DSMZ_unitig_0_quiver_consensus_1567961_1566486 or gnl_DSMZ_unitig_0_quiver_consensus_2879809_2881311 or gnl_DSMZ_unitig_0_quiver_consensus_3071914_3070475

23. 3-Butyn-1-al:NAD+ oxidoreductase, EC 1.2.1.3, 1.1.1.70
   H2O + NAD + 3-Butyn-1-al ⇌ 2 H+ + NADH + 3-Butynoate  (cytosol)
   Genes: gnl_DSMZ_unitig_0_quiver_consensus_1021411_1022826 or gnl_DSMZ_unitig_0_quiver_consensus_1032980_1034398 or gnl_DSMZ_unitig_0_quiver_consensus_1567961_1566486 or gnl_DSMZ_unitig_0_quiver_consensus_2879809_2881311 or gnl_DSMZ_unitig_0_quiver_consensus_3071914_3070475